iMM1415 (ImNotaGit/MTA): Bile Acid Biosynthesis
Organism: Mus musculus
41 reactions and 16 genes.

reaction | equation | compartment | EC | gene rule | PMID
Aldo-keto reductase family 1, member D1 (delta 4-3-ketosteroid-5-beta-reductase) | H+ + NADPH + 7alpha-Hydroxycholest-4-en-3-one -> NADP+ + 7alpha-Hydroxy-5beta-cholestan-3-one | cytosol | 1.3.99.6 | Akr1d1 | -
Aldo-keto reductase family 1, member C4 (chlordecone reductase; 3-alpha hydroxysteroid dehydrogenase, type I; dihydrodiol dehydrogenase 4) | H+ + NADH + 7alpha-Hydroxy-5beta-cholestan-3-one -> NAD+ + 3alpha,7alpha-Dihydroxy-5beta-cholestane | cytosol | 1.1.1.50 | Akr1c6 | -
Aldo-keto reductase family 1, member D1 (delta 4-3-ketosteroid-5-beta-reductase) | H+ + NADPH + 7alpha,12alpha-Dihydroxycholest-4-en-3-one -> NADP+ + 7alpha,12alpha-Dihydroxy-5beta-cholestan-3-one | cytosol | 1.3.99.6 | Akr1d1 | -
Aldo-keto reductase family 1, member C4 (chlordecone reductase; 3-alpha hydroxysteroid dehydrogenase, type I; dihydrodiol dehydrogenase 4) | H+ + NADH + 7alpha,12alpha-Dihydroxy-5beta-cholestan-3-one -> NAD+ + 3alpha,7alpha,12alpha-Trihydroxy-5beta-cholestane | cytosol | 1.1.1.50 | Akr1c6 | -
Cholesterol 25-hydroxylase | Chsterol c + H+ + NADPH + O2 -> H2O + NADP+ + 25-Hydroxycholesterol | endoplasmic reticulum | - | Ch25h | -
Oxysterol 7alpha-hydroxylase | H+ + NADPH + O2 + 25-Hydroxycholesterol -> H2O + NADP+ + 7-alpha,25-Dihydroxycholesterol | endoplasmic reticulum | 1.14.13.100 | Cyp7b1 | -
5-beta-cholestane-3-alpha,7-alpha,12-alpha-triol 27-hydroxylase | H+ + NADPH + O2 + 3alpha,7alpha,12alpha-Trihydroxy-5beta-cholestane -> H2O + NADP+ + 3alpha,7alpha,12alpha,26-Tetrahydroxy-5beta-cholestane | mitochondrion | 1.14.13.15 | Cyp27a1 | -
5-beta-cholestane-3-alpha,7-alpha,12-alpha-triol 27-hydroxylase | NADP+ + 3alpha,7alpha,12alpha,26-Tetrahydroxy-5beta-cholestane -> H+ + NADPH + 3alpha,7alpha,12alpha-Trihydroxy-5beta-cholestan-26-al | mitochondrion | - | Cyp27a1 | -
5-beta-cholestane-3-alpha,7-alpha,12-alpha-triol 27-hydroxylase | NADPH + O2 + 3alpha,7alpha,12alpha-Trihydroxy-5beta-cholestan-26-al -> H2O + NADP+ + 3alpha,7alpha,12alpha-Trihydroxy-5beta-cholestanoate | mitochondrion | 1.14.13.15 | Cyp27a1 | -
5-beta-cytochrome P450, family 27, subfamily A, polypeptide 1 | H+ + NADPH + O2 + 3alpha,7alpha-Dihydroxy-5beta-cholestane -> H2O + NADP+ + 3alpha,7alpha,26-Trihydroxy-5beta-cholestane | mitochondrion | 1.14.13.15 | Cyp27a1 | -
5-beta-cytochrome P450, family 27, subfamily A, polypeptide 1 | H+ + NADPH + O2 + 3alpha,7alpha,26-Trihydroxy-5beta-cholestane -> 2 H2O + NADP+ + 3alpha,7alpha-Dihydroxy-5beta-cholestan-26-al | mitochondrion | - | Cyp27a1 | -
Cytochrome P450 27 | NADPH + O2 + 3alpha,7alpha-Dihydroxy-5beta-cholestan-26-al -> 3alpha,7alpha-Dihydroxy-5beta-cholestanate + H2O + NADP+ | mitochondrion | 1.14.13.15 | Cyp27a1 | -
Cytochrome P450 27 | Chsterol c + H+ + NADPH + O2 -> H2O + NADP+ + 27-Hydroxycholesterol | mitochondrion | 1.14.13.15 | Cyp27a1 | -
Cytochrome P450, family 46, subfamily A, polypeptide 1 | Chsterol c + H+ + NADPH + O2 -> H2O + NADP+ + 24-Hydroxycholesterol | endoplasmic reticulum | 1.14.13.98 | Cyp46a1 | -
Oxysterol 7-alpha-hydroxylase | H+ + NADPH + O2 + 24-Hydroxycholesterol -> H2O + NADP+ + 7-alpha,24(S)-Dihydroxycholesterol | endoplasmic reticulum | 1.14.13.99 | Cyp39a1 | -
Cytochrome P450, family 7, subfamily A, polypeptide 1 | Chsterol c + H+ + NADPH + O2 -> H2O + NADP+ + 7 alpha-Hydroxycholesterol | endoplasmic reticulum | 1.14.13.17 | Cyp7a1 | -
Hydroxy-delta-5-steroid dehydrogenase, 3 beta- and steroid delta-isomerase 7 | NAD+ + 7 alpha-Hydroxycholesterol -> H+ + NADH + 7alpha-Hydroxycholest-4-en-3-one | endoplasmic reticulum | 1.1.1.181 | Hsd3b7 | -
Sterol 12-alpha-hydroxylase | H+ + NADPH + O2 + 7alpha-Hydroxycholest-4-en-3-one -> H2O + NADP+ + 7alpha,12alpha-Dihydroxycholest-4-en-3-one | endoplasmic reticulum | 1.14.13.95 | Cyp8b1 | -
Sterol 12-alpha-hydroxylase (nadh) | H+ + NADH + O2 + 7alpha-Hydroxycholest-4-en-3-one -> H2O + NAD+ + 7alpha,12alpha-Dihydroxycholest-4-en-3-one | endoplasmic reticulum | - | Cyp8b1 | -
Hydroxy-delta-5-steroid dehydrogenase, 3 beta- and steroid delta-isomerase 7 | NADP+ + 7 alpha-Hydroxycholesterol -> H+ + NADPH + 7alpha-Hydroxycholest-4-en-3-one | endoplasmic reticulum | 1.1.1.181 | Hsd3b7 | -
Oxysterol 7alpha-hydroxylase | H+ + NADPH + O2 + 27-Hydroxycholesterol -> H2O + NADP+ + 7-alpha,27-Dihydroxycholesterol | endoplasmic reticulum | 1.14.13.17 | Cyp7b1 | -
Very-long-chain-fatty-acid-CoA ligase | ATP C10H12N5O13P3 + CoA + 3alpha,7alpha-Dihydroxy-5beta-cholestanate -> AMP C10H12N5O7P + 3alpha,7alpha-Dihydroxy-5beta-cholestanoyl-CoA + Diphosphate | peroxisome | 6.2.1.7 | Slc27a2 | -
Alpha-methylacyl-CoA racemase (reductase) | 3alpha,7alpha-Dihydroxy-5beta-cholestanoyl-CoA + 0.5 O2 -> 3alpha,7alpha-Dihydroxy-5beta-cholest-24-enoyl-CoA + H2O | peroxisome | - | Amacr or Amacr | -
Acyl-Coenzyme A oxidase 2, branched chain | 3alpha,7alpha-Dihydroxy-5beta-cholest-24-enoyl-CoA + FADH2 + 0.5 O2 -> FAD + 3alpha,7alpha,24-Trihydroxy-5beta-cholestanoyl-CoA | peroxisome | - | Acox2 | -
Hydroxysteroid (17-beta) dehydrogenase 4 | H+ + NADPH + O2 + 3alpha,7alpha,24-Trihydroxy-5beta-cholestanoyl-CoA -> 3alpha,7alpha,12alpha,26-Tetrahydroxy-5beta-cholestane + 2 H2O + NADP+ | peroxisome | - | Hsd17b4 | -
Peroxisomal thiolase 2 | CoA + 3alpha,7alpha,12alpha,26-Tetrahydroxy-5beta-cholestane -> Chenodeoxyglycocholoyl-CoA + Propanoyl-CoA | peroxisome | - | Scp2 | -
Bile acid Coenzyme A: amino acid N-acyltransferase | Chenodeoxyglycocholoyl-CoA + Glycine -> CoA + Chenodeoxyglycocholate | peroxisome | 2.3.1.65 | Baat | -
Peroxisomal thiolase 2 | CoA + 3alpha,7alpha-Dihydroxy-5beta-cholestanoyl-CoA + O2 -> Chenodeoxycholoyl coenzyme a + H2O + Propanoyl-CoA | peroxisome | - | Scp2 | -
Bile acid Coenzyme A: amino acid N-acyltransferase | Chenodeoxycholoyl coenzyme a + Glycine -> CoA + Glycochenodeoxycholate | peroxisome | 2.3.1.65 | Baat | -
Bile acid Coenzyme A: amino acid N-acyltransferase | Chenodeoxycholoyl coenzyme a + Taurine C2H7NO3S -> CoA + Taurochenodeoxycholate | peroxisome | 2.3.1.65 | Baat | -
Very-long-chain-fatty-acid-CoA ligase | ATP C10H12N5O13P3 + CoA + 3alpha,7alpha-Dihydroxy-5beta-cholestanate -> AMP C10H12N5O7P + 3alpha,7alpha-Dihydroxy-5beta-cholestanoyl-CoA + Diphosphate | endoplasmic reticulum | 6.2.1.7 | Slc27a2 | -
Alpha-methylacyl-CoA racemase (reductase) | 3alpha,7alpha-Dihydroxy-5beta-cholestanoyl-CoA + 0.5 O2 -> 3alpha,7alpha-Dihydroxy-5beta-cholest-24-enoyl-CoA + H2O | endoplasmic reticulum | - | Amacr or Amacr | -
Very-long-chain-fatty-acid-CoA ligase | ATP C10H12N5O13P3 + CoA + 3alpha,7alpha,12alpha-Trihydroxy-5beta-cholestanoate -> AMP C10H12N5O7P + 3alpha,7alpha,12alpha-Trihydroxy-5beta-cholestanoyl-CoA + Diphosphate | peroxisome | 6.2.1.7 | Slc27a2 | -
Alpha-methylacyl-CoA racemase | 3alpha,7alpha,12alpha-Trihydroxy-5beta-cholestanoyl-CoA -> 3alpha,7alpha,12alpha-Trihydroxy-5beta-cholestanoyl-CoA(S) | peroxisome | - | Amacr or Amacr | -
Acyl-Coenzyme A oxidase 2, branched chain | 3alpha,7alpha,12alpha-Trihydroxy-5beta-cholestanoyl-CoA(S) + FADH2 + O2 -> 3alpha,7alpha,12alpha-Trihydroxy-5beta-cholest-24-enoyl-CoA + FAD + 2 H2O | peroxisome | - | Acox2 | -
Hydroxysteroid (17-beta) dehydrogenase 4 | 3alpha,7alpha,12alpha-Trihydroxy-5beta-cholest-24-enoyl-CoA + H+ + NADPH + O2 -> 3alpha,7alpha,12alpha-Trihydroxy-5beta-24-oxocholestanoyl-CoA + H2O + NADP+ | peroxisome | - | Hsd17b4 | -
Peroxisomal thiolase 2 | 3alpha,7alpha,12alpha-Trihydroxy-5beta-24-oxocholestanoyl-CoA + CoA -> Choloyl-CoA(4-) + Propanoyl-CoA | peroxisome | 2.3.1.176 | Scp2 | -
Bile acid Coenzyme A: amino acid N-acyltransferase | Choloyl-CoA(4-) + Glycine -> CoA + Glycocholate | peroxisome | 2.3.1.65 | Baat | -
Bile acid Coenzyme A: amino acid N-acyltransferase | Choloyl-CoA(4-) + Taurine C2H7NO3S -> CoA + Taurocholic acid C26H45NO7S | peroxisome | 2.3.1.65 | Baat | -
Very-long-chain-fatty-acid-CoA ligase | ATP C10H12N5O13P3 + CoA + 3alpha,7alpha,12alpha-Trihydroxy-5beta-cholestanoate -> AMP C10H12N5O7P + 3alpha,7alpha,12alpha-Trihydroxy-5beta-cholestanoyl-CoA + Diphosphate | endoplasmic reticulum | 6.2.1.7 | Slc27a2 | -
Alpha-methylacyl-CoA racemase | 3alpha,7alpha,12alpha-Trihydroxy-5beta-cholestanoyl-CoA -> 3alpha,7alpha,12alpha-Trihydroxy-5beta-cholestanoyl-CoA(S) | endoplasmic reticulum | - | Amacr or Amacr | -